KBase model GCF_000747345.1: Riboflavin metabolism
Organism: Bacillus sp. X1(2014)
9 reactions and 5 genes.
The model file names no subsystems; reactions are grouped by the subsystem or pathway that their identifiers have in BiGG, VMH, KEGG or MetaCyc, so a group may be only a fragment of its pathway.

1. D-ribulose 5-phosphate formate-lyase (L-3,4-dihydroxybutan-2-one 4-phosphate-forming), EC 4.1.99.12
   D-Ribulose5-phosphate -> Formate + H+ + 3-4-dihydroxy-2-butanone4-phosphate  (cytosol)
   Genes: HW35_RS12175

2. 5-amino-6-(D-ribitylamino)uracil butanedionetransferase, EC 2.5.1.78
   4--1-D-Ribitylamino-5-aminouracil + 3-4-dihydroxy-2-butanone4-phosphate <-> 2 H2O + Phosphate + H+ + 6-7-Dimethyl-8--1-D-ribityllumazine  (cytosol)
   Genes: HW35_RS00065

3. 6,7-Dimethyl-8-(1-D-ribityl)lumazine:6,7-dimethyl-8-(1-D-ribityl)lumazine 2,3-butanediyltransferase, EC 2.5.1.9
   H+ + 2 6-7-Dimethyl-8--1-D-ribityllumazine -> Riboflavin + 4--1-D-Ribitylamino-5-aminouracil  (cytosol)
   Genes: HW35_RS00055

4. ATP:riboflavin 5'-phosphotransferase, EC 2.7.1.26
   ATP + Riboflavin <-> ADP + FMN + H+  (cytosol)
   Genes: HW35_RS16035

5. ATP:FMN adenylyltransferase, EC 2.7.7.2
   ATP + FMN -> PPi + FAD  (cytosol)
   Genes: HW35_RS16035

6. GTP 7,8-8,9-dihydrolase (diphosphate-forming), EC 3.5.4.25
   3 H2O + GTP -> PPi + Formate + 3 H+ + 2,5-Diamino-6-(5'-phosphoribosylamino)-4-pyrimidineone  (cytosol)
   Genes: HW35_RS12175

7. 2,5-Diamino-6-hydroxy-4-(5-phosphoribosylamino)-pyrimidine 2-aminohydrolase, EC 3.5.4.26
   H2O + H+ + 2,5-Diamino-6-(5'-phosphoribosylamino)-4-pyrimidineone -> NH3 + 5-Amino-6--5-phosphoribosylaminouracil  (cytosol)
   Genes: HW35_RS12180

8. 5-amino-6-(5-phosphoribitylamino)uracil:NADP+ 1'-oxidoreductase, EC 1.1.1.193
   NADP + 5-Amino-6--5-phosphoribitylaminouracil <-> NADPH + H+ + 5-Amino-6--5-phosphoribosylaminouracil  (cytosol)
   Genes: HW35_RS12180

9. pyrimidine phosphatase, EC 3.1.3.-, 3.1.3.104
   H2O + 5-Amino-6--5-phosphoribitylaminouracil -> Phosphate + 4--1-D-Ribitylamino-5-aminouracil  (cytosol)